One subsystem of Path2Models BMID000000141250, a genome-scale metabolic model of Mycobacterium sp. (strain JLS): 4 reactions and 8 genes.
The model assigns no subsystems; reactions are grouped by the KEGG pathway of their KEGG reaction, so a group may be only a fragment of its pathway. Arrows are two-way because the pipeline did not curate directions.

- H(+) + dTDP-4-dehydro-6-deoxy-L-mannose(2-) + NADPH <-> NADP(+) + dTDP-6-deoxy-beta-L-mannose in the intracellular. dTDP-6-deoxy-L-talose:NADP+ 4-oxidoreductase (EC 1.1.1.133, 1.1.1.134), encoded by Mjls_1355 or MetaCyc_GHV3_1361_MONOMER.
- dTDP-4-dehydro-6-deoxy-L-mannose(2-) <-> dTDP-4-dehydro-6-deoxy-alpha-D-glucose in the intracellular. dTDP-4-dehydro-6-deoxy-D-glucose 3,5-epimerase (EC 5.1.3.13), encoded by Mjls_1092 or MetaCyc_GHV3_1099_MONOMER.
- H2O + dTDP-4-dehydro-6-deoxy-alpha-D-glucose <-> dTDP-alpha-D-glucose in the intracellular. dTDPglucose 4,6-hydro-lyase (EC 4.2.1.46), encoded by Mjls_1093 or MetaCyc_GHV3_1100_MONOMER.
- H(+) + diphosphate(3-) + dTDP-alpha-D-glucose <-> H(+) + dTTP(3-) + alpha-D-glucose 1-phosphate(2-) in the intracellular. dTTP:alpha-D-glucose-1-phosphate thymidylyltransferase (EC 2.7.7.24, 2.7.7.33), encoded by Mjls_0423 or MetaCyc_GHV3_427_MONOMER.

Genes: Mjls_1355, MetaCyc_GHV3_1361_MONOMER, Mjls_1092, MetaCyc_GHV3_1099_MONOMER, Mjls_1093, MetaCyc_GHV3_1100_MONOMER, Mjls_0423, MetaCyc_GHV3_427_MONOMER

Subsystem: Polyketide sugar unit biosynthesis